blankName (saracardoso/Metabolic_Models): Transport reactions (part 9 of 21)
Organism: Homo sapiens
4034 reactions and 586 genes.

- HCO3- [cytosol] + prostaglandin H2 [extracellular] => HCO3- [extracellular] + prostaglandin H2 [cytosol]. MAR08936, encoded by SLCO2A1. Closed in the default model.
- glutathionyl-leukotriene C4 [cytosol] + HCO3- [cytosol] + prostaglandin I2 [extracellular] => glutathionyl-leukotriene C4 [extracellular] + HCO3- [extracellular] + prostaglandin I2 [cytosol]. MAR06211, encoded by SLCO1B1. PMID 14579113, 11076396. Closed in the default model.
- prostaglandin I2 [cytosol] => prostaglandin I2 [extracellular]. MAR06274, encoded by SLC22A10. PMID 12883891, 12856180, 11023036, 1554704, 18021224, 4553030, 793184, 8725559, 8781017, 12739169. Closed in the default model.
- HCO3- [cytosol] + prostaglandin I2 [extracellular] + S-glutathionyl-2-4-dinitrobenzene [cytosol] => HCO3- [extracellular] + prostaglandin I2 [cytosol] + S-glutathionyl-2-4-dinitrobenzene [extracellular]. MAR06212, encoded by SLCO1B1. PMID 14579113, 11076396. Closed in the default model.
- prostaglandin I2 [cytosol] => prostaglandin I2 [endoplasmic reticulum]. MAR01309, no gene assigned. Closed in the default model.
- prostaglandin I2 => 15-Keto-Prostaglandin F2A in the cytosol. Formation of Prostaglandin I2, no gene assigned. PMID 21962087. Closed in the default model.
- HCO3- [cytosol] + prostaglandin I2 [extracellular] + S-glutathionyl-ethacrynic acid [cytosol] => HCO3- [extracellular] + prostaglandin I2 [cytosol] + S-glutathionyl-ethacrynic acid [extracellular]. MAR06213, encoded by SLCO1B1. PMID 14579113, 11076396. Closed in the default model.
- GSH [cytosol] + HCO3- [cytosol] + prostaglandin I2 [extracellular] => GSH [extracellular] + HCO3- [extracellular] + prostaglandin I2 [cytosol]. MAR06240, encoded by SLCO2A1. PMID 11076394, 11076396, 14579113. Closed in the default model.
- HCO3- [cytosol] + prostaglandin I2 [extracellular] => HCO3- [extracellular] + prostaglandin I2 [cytosol]. MAR08937, no gene assigned. Closed in the default model.
- glutathionyl-leukotriene C4 [cytosol] + HCO3- [cytosol] + Chenodeoxycholate [extracellular] => glutathionyl-leukotriene C4 [extracellular] + HCO3- [extracellular] + Chenodeoxycholate [cytosol]. Resistance-Nodulation-Cell Division (Rnd) Tcdb:2.A.60.1.14, encoded by SLCO1A2. PMID 11076394, 11076396, 14579113. Closed in the default model.
- ATP [cytosol] + H2O [cytosol] + Chenodeoxycholate [cytosol] => ADP [cytosol] + H+ [cytosol] + Pi [cytosol] + Chenodeoxycholate [extracellular]. ATP-Binding Cassette (ABC) Tcdb:3.A.1.208.2, encoded by ABCC2. PMID 14716480, 15209530, 15297262. Closed in the default model.
- 2 Na+ [extracellular] + Chenodeoxycholate [extracellular] => 2 Na+ [cytosol] + Chenodeoxycholate [cytosol]. Glycoside-Pentoside-Hexuronide (Gph):Cation Symporter Tcdb:2.A.28.1.1, encoded by SLC10A1. PMID 11076396, 11819755, 17404808, 6384004. Closed in the default model.
- Chenodeoxycholate [cytosol] => Chenodeoxycholate [endoplasmic reticulum]. Facilitated Diffusion, no gene assigned. PMID 15975683. Closed in the default model.
- PAPS + Chenodeoxycholate => H+ + PAP + sulfochenodeoxycholate in the cytosol. Formation of Sulfochenodeoxycholate, encoded by SULT2A1. PMID 19131563, 16949895. Closed in the default model.
- HCO3- [cytosol] + S-glutathionyl-2-4-dinitrobenzene [cytosol] + Chenodeoxycholate [extracellular] => HCO3- [extracellular] + S-glutathionyl-2-4-dinitrobenzene [extracellular] + Chenodeoxycholate [cytosol]. Resistance-Nodulation-Cell Division (Rnd) Tcdb:2.A.60.1.14, encoded by SLCO1A2. PMID 11076394, 11076396, 14579113.
- HCO3- [cytosol] + S-glutathionyl-ethacrynic acid [cytosol] + Chenodeoxycholate [extracellular] => HCO3- [extracellular] + S-glutathionyl-ethacrynic acid [extracellular] + Chenodeoxycholate [cytosol]. Resistance-Nodulation-Cell Division (Rnd) Tcdb:2.A.60.1.14, encoded by SLCO1A2. PMID 11076394, 11076396, 14579113. Closed in the default model.
- glutathionyl-leukotriene C4 [cytosol] + HCO3- [cytosol] + 10-HETE [extracellular] => 10-HETE [cytosol] + glutathionyl-leukotriene C4 [extracellular] + HCO3- [extracellular]. Resistance-Nodulation-Cell Division (Rnd) Tcdb:2.A.60.1.5, encoded by SLCO1B1. PMID 11076396, 14579113. Closed in the default model.
- 10-HETE [cytosol] + ATP [cytosol] + H2O [cytosol] => ADP [cytosol] + H+ [cytosol] + Pi [cytosol] + 10-HETE [extracellular]. Transport of W-Hydroxyl Arachidonic Acid, Active Transport, no gene assigned. PMID 24653705, 9831619, 5555776, 23104810. Closed in the default model.
- HCO3- [cytosol] + S-glutathionyl-2-4-dinitrobenzene [cytosol] + 10-HETE [extracellular] => 10-HETE [cytosol] + HCO3- [extracellular] + S-glutathionyl-2-4-dinitrobenzene [extracellular]. Resistance-Nodulation-Cell Division (Rnd) Tcdb:2.A.60.1.5, encoded by SLCO1B1. PMID 11076396, 14579113. Closed in the default model.
- 10-HETE [cytosol] <=> 10-HETE [extracellular]. Transport of W-Hydroxyl Arachidonic Acid, Diffusion, no gene assigned.
- HCO3- [cytosol] + S-glutathionyl-ethacrynic acid [cytosol] + 10-HETE [extracellular] => 10-HETE [cytosol] + HCO3- [extracellular] + S-glutathionyl-ethacrynic acid [extracellular]. Resistance-Nodulation-Cell Division (Rnd) Tcdb:2.A.60.1.5, encoded by SLCO1B1. PMID 11076396, 14579113. Closed in the default model.
- GSH [cytosol] + HCO3- [cytosol] + 10-HETE [extracellular] => 10-HETE [cytosol] + GSH [extracellular] + HCO3- [extracellular]. Resistance-Nodulation-Cell Division (Rnd) Tcdb:2.A.60.1.2, encoded by SLCO2A1. PMID 11076394, 11076396, 14579113. Closed in the default model.
- 10-HETE [extracellular] => 10-HETE [cytosol]. Organic Anion Transporter 5 Utilized Transport, encoded by SLC22A10. PMID 11023036, 12739169, 12856180, 12883891, 1554704, 18021224, 4553030, 793184, 8725559, 8781017. Closed in the default model.
- dehydroepiandrosterone sulfate [extracellular] + HCO3- [cytosol] + S-glutathionyl-ethacrynic acid [cytosol] => dehydroepiandrosterone sulfate [cytosol] + HCO3- [extracellular] + S-glutathionyl-ethacrynic acid [extracellular]. MAR06135, encoded by SLCO1B1. PMID 14579113, 11076396. Closed in the default model.
- dehydroepiandrosterone sulfate [extracellular] => dehydroepiandrosterone sulfate [cytosol]. MAR06249, encoded by ABCC11 or SLCO2B1. PMID 12883891, 12856180, 11023036, 1554704, 18021224, 4553030, 793184, 8725559, 8781017, 12739169. Closed in the default model.
- dehydroepiandrosterone sulfate [extracellular] + HCO3- [cytosol] => dehydroepiandrosterone sulfate [cytosol] + HCO3- [extracellular]. MAR08847, encoded by SLCO1A2 or SLCO1B3 or SLCO1B1 or SLCO2B1. Closed in the default model.
- ATP [cytosol] + H2O [cytosol] + lithocholate [cytosol] => ADP [cytosol] + H+ [cytosol] + lithocholate [extracellular] + Pi [cytosol]. Transport of Lithocholate, Active Transport (EC 6.3.2.11), encoded by ABCB11 or ABCC3 or ABCC11. PMID 19498215. Closed in the default model.
- lithocholate [cytosol] + Na+ [cytosol] => lithocholate [extracellular] + Na+ [extracellular]. Transport of Lithocholate, Sodium Symport, encoded by SLC10A1. PMID 19498215. Closed in the default model.
- estrone 3-sulfate [extracellular] + HCO3- [cytosol] + S-glutathionyl-2-4-dinitrobenzene [cytosol] => estrone 3-sulfate [cytosol] + HCO3- [extracellular] + S-glutathionyl-2-4-dinitrobenzene [extracellular]. MAR06131, encoded by SLCO1B1. PMID 14579113, 11076396. Closed in the default model.
- estrone 3-sulfate [extracellular] + HCO3- [cytosol] + S-glutathionyl-ethacrynic acid [cytosol] => estrone 3-sulfate [cytosol] + HCO3- [extracellular] + S-glutathionyl-ethacrynic acid [extracellular]. MAR06132, encoded by SLCO1B1. PMID 14579113, 11076396. Closed in the default model.
- estrone 3-sulfate [extracellular] => estrone 3-sulfate [cytosol]. MAR06248, encoded by SLCO2B1. PMID 12883891, 12856180, 11023036, 1554704, 18021224, 4553030, 793184, 8725559, 8781017, 12739169. Closed in the default model.
- estrone 3-sulfate [extracellular] + 2 Na+ [extracellular] => estrone 3-sulfate [cytosol] + 2 Na+ [cytosol]. MAR07946, encoded by SLC10A1 or SLC10A2. Closed in the default model.
- ATP [cytosol] + estrone 3-sulfate [extracellular] + H2O [cytosol] => ADP [cytosol] + estrone 3-sulfate [cytosol] + H+ [cytosol] + Pi [cytosol]. Estrone-Sulphate Transport by ABCa8, encoded by ABCA8. Closed in the default model.
- malate [cytosol] + Pi [mitochondria] => malate [mitochondria] + Pi [cytosol]. MAR04865, encoded by SLC25A10. PMID 14598172, 10585886, 4424886, 4441366, 5099217, 8329439. Closed in the default model.
- malate [mitochondria] + OAA [cytosol] => malate [cytosol] + OAA [mitochondria]. MAR03949, no gene assigned. Closed in the default model.
- malate [cytosol] + sulfate [mitochondria] => malate [mitochondria] + sulfate [cytosol]. MAR04867, encoded by SLC25A10. PMID 14598172, 10585886, 4424886, 4441366, 5099217, 8329439. Closed in the default model.
- malate [cytosol] + sulfite [mitochondria] => malate [mitochondria] + sulfite [cytosol]. MAR04868, encoded by SLC25A10. PMID 14598172, 10585886, 4424886, 4441366, 5099217, 8329439. Closed in the default model.
- malate [cytosol] + thiosulfate [mitochondria] => malate [mitochondria] + thiosulfate [cytosol]. MAR06522, encoded by SLC25A10. Closed in the default model.
- malate [extracellular] <=> malate [cytosol]. Transport of L-Malate, no gene assigned.
- Pi [mitochondria] + succinate [cytosol] => Pi [cytosol] + succinate [mitochondria]. MAR04862, encoded by SLC25A10. PMID 14598172, 10585886, 4424886, 4441366, 5099217, 8329439. Closed in the default model.
- succinate [cytosol] + sulfate [mitochondria] => succinate [mitochondria] + sulfate [cytosol]. MAR04863, encoded by SLC25A10. PMID 14598172, 10585886, 4424886, 4441366, 5099217, 8329439. Closed in the default model.
- succinate [cytosol] + sulfite [mitochondria] => succinate [mitochondria] + sulfite [cytosol]. MAR04864, encoded by SLC25A10. PMID 14598172, 10585886, 4424886, 4441366, 5099217, 8329439. Closed in the default model.
- succinate [cytosol] <=> succinate [peroxisome]. MAR06987, no gene assigned.
- AKG [cytosol] + 5-hydroxytryptophol [extracellular] <=> 5-hydroxytryptophol [cytosol] + AKG [extracellular]. Transport by Oat1/Oat3 into Extracellular Space, encoded by SLC22A8 or SLC22A6. PMID 14737013.
- AKG [extracellular] + 2-Hydroxy-Glutarate [cytosol] => AKG [cytosol] + 2-Hydroxy-Glutarate [extracellular]. Transport of 2-Hydroxy-Glutarate, Extracellular, Antiport, encoded by SLC22A8. Closed in the default model.
- AKG [extracellular] + Glutarate [cytosol] => AKG [cytosol] + Glutarate [extracellular]. Transport of Glutarate, Extracellular, Antiport, encoded by SLC22A8. Closed in the default model.
- acetoacetate [cytosol] + H+ [cytosol] => acetoacetate [mitochondria] + H+ [mitochondria]. MAR04977, encoded by SLC16A1. PMID 12739169, 18305372.
- acetoacetate [cytosol] => acetoacetate [peroxisome]. Acetoacetate Intracellular Transport Unknown Mechanism (EC 2.3.1.16), no gene assigned. Closed in the default model.
- (R)-3-hydroxybutanoate [cytosol] + H+ [cytosol] => (R)-3-hydroxybutanoate [mitochondria] + H+ [mitochondria]. MAR05016, encoded by SLC16A1. PMID 12739169, 18305372.
- (R)-3-hydroxybutanoate [mitochondria] + H+ [inner mitochondria] => (R)-3-hydroxybutanoate [cytosol] + H+ [mitochondria]. MAR05015, no gene assigned.
- L-2-aminoadipate [extracellular] <=> L-2-aminoadipate [cytosol]. Transport of L-2-Aminoadipate, no gene assigned.
- ATP [cytosol] + GSH [cytosol] + H2O [cytosol] => ADP [cytosol] + GSH [extracellular] + H+ [cytosol] + Pi [cytosol]. MAR05442, encoded by ABCC5.
- GSH [cytosol] + HCO3- [cytosol] + prostaglandin F2alpha [extracellular] => GSH [extracellular] + HCO3- [extracellular] + prostaglandin F2alpha [cytosol]. MAR06236, encoded by SLCO2A1. PMID 11076394, 11076396, 14579113. Closed in the default model.
- GSH [cytosol] + Pi [mitochondria] => GSH [mitochondria] + Pi [cytosol]. MAR04940, encoded by SLC25A10. PMID 15845418, 16600197, 9639574. Closed in the default model.
- GSH [cytosol] => GSH [peroxisome]. MAR09014, no gene assigned.
- GSH [cytosol] <=> GSH [endoplasmic reticulum]. MAR01035, no gene assigned.
- GSH [cytosol] => GSH [extracellular]. Utilized Transport (EC 1.8.1.9), no gene assigned. PMID 15845416. Closed in the default model.
- dopamine [extracellular] + 2 Na+ [extracellular] => dopamine [cytosol] + 2 Na+ [cytosol]. MAR06733, encoded by SLC6A2 or SLC6A3. Closed in the default model.
- dopamine [extracellular] + Na+ [extracellular] => dopamine [cytosol] + Na+ [cytosol]. MAR09614, encoded by SLC6A3. Closed in the default model.
- dopamine [extracellular] + H+ [extracellular] => dopamine [cytosol] + H+ [cytosol]. Dopa Transport by Ent4, encoded by SLC29A4. Closed in the default model.
- cholate [extracellular] + 2 Na+ [extracellular] => cholate [cytosol] + 2 Na+ [cytosol]. MAR08660, encoded by SLC10A1 or SLC10A2. Closed in the default model.
- cholate [mitochondria] => cholate [cytosol]. MAR01666 (EC 6.2.1.7), encoded by SLC27A5 or SLC27A2. PMID 12543708.
- 5beta-cholestane-3alpha,7alpha-diol [cytosol] => 5beta-cholestane-3alpha,7alpha-diol [mitochondria]. MAR01679, no gene assigned. PMID 12543708. Closed in the default model.
- 3alpha,7alpha-dihydroxy-5beta-cholestanate [cytosol] => 3alpha,7alpha-dihydroxy-5beta-cholestanate [mitochondria]. MAR01694 (EC 2.3.1.176, 2.3.1.16), encoded by ACAA1 or HADHB or MYO5B or ACAA2. PMID 12543708. Closed in the default model.
- 3alpha,7alpha-dihydroxy-5beta-cholestanate [mitochondria] => 3alpha,7alpha-dihydroxy-5beta-cholestanate [peroxisome]. Lipid, Flip-Flop Intracellular Transport (EC 4.1.1.34), no gene assigned. PMID 12840657. Closed in the default model.
- 3alpha,7alpha-dihydroxy-5beta-cholestanate [cytosol] => 3alpha,7alpha-dihydroxy-5beta-cholestanate [endoplasmic reticulum]. MAR01695, no gene assigned. PMID 12543708. Closed in the default model.
- 3alpha,7alpha-dihydroxy-5beta-cholestanate [cytosol] + ATP [cytosol] + H2O [cytosol] => 3alpha,7alpha-dihydroxy-5beta-cholestanate [peroxisome] + ADP [cytosol] + H+ [cytosol] + Pi [cytosol]. MAR01696, encoded by ABCD3. PMID 17173541.
- 25(R)DHCA-CoA [cytosol] <=> 25(R)DHCA-CoA [peroxisome]. MAR01701, no gene assigned. PMID 12543708.
- 25(R)DHCA-CoA [endoplasmic reticulum] + 2 ATP [endoplasmic reticulum] + 2 H2O [endoplasmic reticulum] => 25(R)DHCA-CoA [peroxisome] + 2 ADP [endoplasmic reticulum] + 2 H+ [endoplasmic reticulum] + 2 Pi [endoplasmic reticulum]. MAR01702, no gene assigned. PMID 12543708, 17034878. Closed in the default model.
- chenodeoxycholoyl-CoA [cytosol] <=> chenodeoxycholoyl-CoA [peroxisome]. MAR01717, no gene assigned. PMID 10884298, 6469982.
- chenodeoxycholoyl-CoA [cytosol] <=> chenodeoxycholoyl-CoA [endoplasmic reticulum]. MAR01725, no gene assigned. PMID 10884298, 6469982.
- 5beta-cholestan-3alpha,7alpha,12alpha,24(S)-tetrol [cytosol] => 5beta-cholestan-3alpha,7alpha,12alpha,24(S)-tetrol [mitochondria]. MAR01744, no gene assigned. PMID 12543708. Closed in the default model.
- 5beta-cholestan-3alpha,7alpha,24(S)-triol [cytosol] => 5beta-cholestan-3alpha,7alpha,24(S)-triol [mitochondria]. MAR01745, no gene assigned. PMID 12543708. Closed in the default model.
- tetraHCA [mitochondria] => tetraHCA [cytosol]. MAR01752, no gene assigned. PMID 12543708. Closed in the default model.
- 3,7,24THCA [mitochondria] => 3,7,24THCA [cytosol]. MAR01753, no gene assigned. PMID 12543708. Closed in the default model.
- 25(R)TetraHCA-CoA [cytosol] => 25(R)TetraHCA-CoA [peroxisome]. MAR01758, no gene assigned. PMID 12543708. Closed in the default model.
- 3,7,24THCA-CoA [cytosol] => 3,7,24THCA-CoA [peroxisome]. MAR01759, no gene assigned. PMID 12543708. Closed in the default model.
- 27-hydroxycholesterol [cytosol] => 27-hydroxycholesterol [mitochondria]. MAR01764, no gene assigned. Closed in the default model.
- 5beta-cholestane-3alpha,7alpha,12alpha,26-tetrol [cytosol] => 5beta-cholestane-3alpha,7alpha,12alpha,26-tetrol [mitochondria]. MAR01772, no gene assigned. PMID 12543708. Closed in the default model.
- 5beta-cholestane-3alpha,7alpha,26-triol [cytosol] => 5beta-cholestane-3alpha,7alpha,26-triol [mitochondria]. MAR01774, no gene assigned. PMID 12543708. Closed in the default model.
- chenodiol [cytosol] <=> chenodiol [endoplasmic reticulum]. MAR01854, no gene assigned. PMID 15975683.
- 2 ATP [peroxisome] + 2 H2O [peroxisome] + taurocholate [peroxisome] => 2 ADP [peroxisome] + 2 H+ [peroxisome] + 2 Pi [peroxisome] + taurocholate [extracellular]. MAR01857, no gene assigned. PMID 12663868, 14716480, 15209530, 15297262, 1599411, 17416343, 9068608. Closed in the default model.
- Na+ [extracellular] + taurocholate [extracellular] => Na+ [cytosol] + taurocholate [cytosol]. MAR01855, encoded by SLC10A1. PMID 6469982. Closed in the default model.
- taurocholate [extracellular] => taurocholate [cytosol]. Bile Acid Intracellular Transport (EC 6.2.1.5), no gene assigned. Closed in the default model.
- ATP [cytosol] + H2O [cytosol] + taurocholate [extracellular] => ADP [cytosol] + H+ [cytosol] + Pi [cytosol] + taurocholate [cytosol]. Bile Acid Transport by ABCa8, encoded by ABCA8. Closed in the default model.
- 2 ATP [peroxisome] + 2 H2O [peroxisome] + taurochenodeoxycholate [peroxisome] => 2 ADP [peroxisome] + 2 H+ [peroxisome] + 2 Pi [peroxisome] + taurochenodeoxycholate [extracellular]. MAR01861, no gene assigned. PMID 15297262, 17416343. Closed in the default model.
- taurochenodeoxycholate [extracellular] => taurochenodeoxycholate [cytosol]. Bile Acid Intracellular Transport (EC 4.2.1.17), no gene assigned. Closed in the default model.
- NADH [mitochondria] + NADP+ [mitochondria] + H+ [inner mitochondria] => H+ [mitochondria] + NAD+ [mitochondria] + NADPH [mitochondria]. MAR04271 (EC 1.6.1.1, 1.6.1.2), encoded by NNT. PMID 10216162, 12223207.
- 1-acylglycerol-chylomicron pool [extracellular] => 1-acylglycerol-chylomicron pool [cytosol]. MAR00004, no gene assigned. Closed in the default model.
- NEFA blood pool in => 0.0048 (10Z)-heptadecenoic acid + 0.0016 (11Z,14Z)-eicosadienoic acid + 0.0016 (11Z,14Z,17Z)-eicosatrienoic acid + 0.0001 (13Z)-eicosenoic acid + 0.0001 (13Z)-octadecenoic acid + 0.0001 (13Z,16Z)-docosadienoic acid + 0.0001 (4Z,7Z,10Z,13Z,16Z)-DPA + 0.0001 (6Z,9Z)-octadecadienoic acid + 0.0001 (6Z,9Z,12Z,15Z,18Z)-TPA + 0.0001 (6Z,9Z,12Z,15Z,18Z,21Z)-THA + 0.0001 (7Z)-octadecenoic acid + 0.0001 (7Z)-tetradecenoic acid + 0.0001 (9E)-tetradecenoic acid + 0.0001 (9Z,12Z,15Z,18Z)-TTA + 0.0001 (9Z,12Z,15Z,18Z,21Z)-TPA + 0.0001 10,13,16,19-docosatetraenoic acid + 0.0001 10,13,16-docosatriynoic acid + 0.0001 12,15,18,21-tetracosatetraenoic acid + 0.0001 13,16,19-docosatrienoic acid + 0.0001 7-palmitoleic acid + 0.0001 8,11-eicosadienoic acid + 0.0001 9-eicosenoic acid + 0.0001 9-heptadecylenic acid + 0.0017 adrenic acid + 0.0137 arachidonate + 0.0007 behenic acid + 0.0005 cerotic acid + 0.0001 cis-cetoleic acid + 0.0002 cis-erucic acid + 0.0001 cis-gondoic acid + 0.0001 cis-vaccenic acid + 0.0046 DHA + 0.0025 dihomo-gamma-linolenate + 0.0019 DPA + 0.0011 eicosanoate + 0.0001 elaidate + 0.002 EPA + 0.0048 gamma-linolenate + 0.0001 henicosanoic acid + 0.0034 lauric acid + 0.0012 lignocerate + 0.071 linoleate + 0.0005 linolenate + 0.0056 margaric acid + 0.0005 mead acid + 0.0283 myristic acid + 0.0003 nervonic acid + 0.0001 nonadecylic acid + 0.3746 oleate + 0.0001 omega-3-arachidonic acid + 0.2949 palmitate + 0.0686 palmitolate + 0.003 pentadecylic acid + 0.0001 physeteric acid + 0.1031 stearate + 0.0001 stearidonic acid + 0.0002 tricosanoic acid + 0.0001 tridecylic acid + 0.0001 ximenic acid in the extracellular. MAR00015, no gene assigned. Closed in the default model.
- (10Z)-heptadecenoic acid [extracellular] => (10Z)-heptadecenoic acid [cytosol]. MAR00240, encoded by SLC27A6 or FABP3 or SLC27A1 or CD36 or SLC27A3 or FABP2 or FABP1 or FABP7 or FABP5 or SLC27A4 or FABP6 or FABP4 or FABP12 or FABP9.
- (10Z)-heptadecenoic acid [cytosol] + ATP [cytosol] + H2O [cytosol] => (10Z)-heptadecenoic acid [extracellular] + ADP [cytosol] + H+ [cytosol] + Pi [cytosol]. MAR00243, encoded by ABCA1. Closed in the default model.
- (11Z,14Z)-eicosadienoic acid [extracellular] => (11Z,14Z)-eicosadienoic acid [cytosol]. MAR00428, encoded by SLC27A6 or FABP3 or SLC27A1 or CD36 or SLC27A3 or FABP2 or FABP1 or FABP7 or FABP5 or SLC27A4 or FABP6 or FABP4 or FABP12 or FABP9.
- (11Z,14Z)-eicosadienoic acid [cytosol] + ATP [cytosol] + H2O [cytosol] => (11Z,14Z)-eicosadienoic acid [extracellular] + ADP [cytosol] + H+ [cytosol] + Pi [cytosol]. MAR00431, encoded by ABCA1. Closed in the default model.
- (11Z,14Z,17Z)-eicosatrienoic acid [extracellular] => (11Z,14Z,17Z)-eicosatrienoic acid [cytosol]. MAR00380, encoded by SLC27A6 or FABP3 or SLC27A1 or CD36 or SLC27A3 or FABP2 or FABP1 or FABP7 or FABP5 or SLC27A4 or FABP6 or FABP4 or FABP12 or FABP9.
- (11Z,14Z,17Z)-eicosatrienoic acid [cytosol] + ATP [cytosol] + H2O [cytosol] => (11Z,14Z,17Z)-eicosatrienoic acid [extracellular] + ADP [cytosol] + H+ [cytosol] + Pi [cytosol]. MAR00383, encoded by ABCA1. Closed in the default model.
- (13Z)-eicosenoic acid [extracellular] => (13Z)-eicosenoic acid [cytosol]. MAR00288, encoded by SLC27A6 or FABP3 or SLC27A1 or CD36 or SLC27A3 or FABP2 or FABP1 or FABP7 or FABP5 or SLC27A4 or FABP6 or FABP4 or FABP12 or FABP9.
- (13Z)-eicosenoic acid [cytosol] + ATP [cytosol] + H2O [cytosol] => (13Z)-eicosenoic acid [extracellular] + ADP [cytosol] + H+ [cytosol] + Pi [cytosol]. MAR00291, encoded by ABCA1. Closed in the default model.
- (13Z)-octadecenoic acid [extracellular] => (13Z)-octadecenoic acid [cytosol]. MAR00254, encoded by SLC27A6 or FABP3 or SLC27A1 or CD36 or SLC27A3 or FABP2 or FABP1 or FABP7 or FABP5 or SLC27A4 or FABP6 or FABP4 or FABP12 or FABP9. Closed in the default model.
- (13Z)-octadecenoic acid [cytosol] + ATP [cytosol] + H2O [cytosol] => (13Z)-octadecenoic acid [extracellular] + ADP [cytosol] + H+ [cytosol] + Pi [cytosol]. MAR00257, encoded by ABCA1. Closed in the default model.
- (13Z,16Z)-docosadienoic acid [extracellular] => (13Z,16Z)-docosadienoic acid [cytosol]. MAR00432, encoded by SLC27A6 or FABP3 or SLC27A1 or CD36 or SLC27A3 or FABP2 or FABP1 or FABP7 or FABP5 or SLC27A4 or FABP6 or FABP4 or FABP12 or FABP9. Closed in the default model.
- (13Z,16Z)-docosadienoic acid [cytosol] + ATP [cytosol] + H2O [cytosol] => (13Z,16Z)-docosadienoic acid [extracellular] + ADP [cytosol] + H+ [cytosol] + Pi [cytosol]. MAR00435, encoded by ABCA1. Closed in the default model.
- (4Z,7Z,10Z,13Z,16Z)-DPA [extracellular] => (4Z,7Z,10Z,13Z,16Z)-DPA [cytosol]. MAR00424, encoded by SLC27A6 or FABP3 or SLC27A1 or CD36 or SLC27A3 or FABP2 or FABP1 or FABP7 or FABP5 or SLC27A4 or FABP6 or FABP4 or FABP12 or FABP9. Closed in the default model.
- (4Z,7Z,10Z,13Z,16Z)-DPA [cytosol] + ATP [cytosol] + H2O [cytosol] => (4Z,7Z,10Z,13Z,16Z)-DPA [extracellular] + ADP [cytosol] + H+ [cytosol] + Pi [cytosol]. MAR00427, encoded by ABCA1. Closed in the default model.
- (6Z,9Z)-octadecadienoic acid [extracellular] => (6Z,9Z)-octadecadienoic acid [cytosol]. MAR00274, encoded by SLC27A6 or FABP3 or SLC27A1 or CD36 or SLC27A3 or FABP2 or FABP1 or FABP7 or FABP5 or SLC27A4 or FABP6 or FABP4 or FABP12 or FABP9. Closed in the default model.
- (6Z,9Z)-octadecadienoic acid [cytosol] + ATP [cytosol] + H2O [cytosol] => (6Z,9Z)-octadecadienoic acid [extracellular] + ADP [cytosol] + H+ [cytosol] + Pi [cytosol]. MAR00277, encoded by ABCA1. Closed in the default model.
- (6Z,9Z,12Z,15Z,18Z)-TPA [extracellular] => (6Z,9Z,12Z,15Z,18Z)-TPA [cytosol]. MAR00420, encoded by SLC27A6 or FABP3 or SLC27A1 or CD36 or SLC27A3 or FABP2 or FABP1 or FABP7 or FABP5 or SLC27A4 or FABP6 or FABP4 or FABP12 or FABP9.
- (6Z,9Z,12Z,15Z,18Z)-TPA [cytosol] + ATP [cytosol] + H2O [cytosol] => (6Z,9Z,12Z,15Z,18Z)-TPA [extracellular] + ADP [cytosol] + H+ [cytosol] + Pi [cytosol]. MAR00423, encoded by ABCA1. Closed in the default model.
- (6Z,9Z,12Z,15Z,18Z,21Z)-THA [extracellular] => (6Z,9Z,12Z,15Z,18Z,21Z)-THA [cytosol]. MAR00372, encoded by SLC27A6 or FABP3 or SLC27A1 or CD36 or SLC27A3 or FABP2 or FABP1 or FABP7 or FABP5 or SLC27A4 or FABP6 or FABP4 or FABP12 or FABP9.
- (6Z,9Z,12Z,15Z,18Z,21Z)-THA [cytosol] + ATP [cytosol] + H2O [cytosol] => (6Z,9Z,12Z,15Z,18Z,21Z)-THA [extracellular] + ADP [cytosol] + H+ [cytosol] + Pi [cytosol]. MAR00375, encoded by ABCA1. Closed in the default model.
- (7Z)-octadecenoic acid [extracellular] => (7Z)-octadecenoic acid [cytosol]. MAR00270, encoded by SLC27A6 or FABP3 or SLC27A1 or CD36 or SLC27A3 or FABP2 or FABP1 or FABP7 or FABP5 or SLC27A4 or FABP6 or FABP4 or FABP12 or FABP9. Closed in the default model.
- (7Z)-octadecenoic acid [cytosol] + ATP [cytosol] + H2O [cytosol] => (7Z)-octadecenoic acid [extracellular] + ADP [cytosol] + H+ [cytosol] + Pi [cytosol]. MAR00273, encoded by ABCA1. Closed in the default model.
- (7Z)-tetradecenoic acid [extracellular] => (7Z)-tetradecenoic acid [cytosol]. MAR00203, encoded by SLC27A6 or FABP3 or SLC27A1 or CD36 or SLC27A3 or FABP2 or FABP1 or FABP7 or FABP5 or SLC27A4 or FABP6 or FABP4 or FABP12 or FABP9. Closed in the default model.
- (7Z)-tetradecenoic acid [cytosol] + ATP [cytosol] + H2O [cytosol] => (7Z)-tetradecenoic acid [extracellular] + ADP [cytosol] + H+ [cytosol] + Pi [cytosol]. MAR00207, encoded by ABCA1. Closed in the default model.
- (9E)-tetradecenoic acid [extracellular] => (9E)-tetradecenoic acid [cytosol]. MAR00199, encoded by SLC27A6 or FABP3 or SLC27A1 or CD36 or SLC27A3 or FABP2 or FABP1 or FABP7 or FABP5 or SLC27A4 or FABP6 or FABP4 or FABP12 or FABP9. Closed in the default model.
- (9E)-tetradecenoic acid [cytosol] + ATP [cytosol] + H2O [cytosol] => (9E)-tetradecenoic acid [extracellular] + ADP [cytosol] + H+ [cytosol] + Pi [cytosol]. MAR00202, encoded by ABCA1. Closed in the default model.
- (9Z,12Z,15Z,18Z)-TTA [extracellular] => (9Z,12Z,15Z,18Z)-TTA [cytosol]. MAR00416, encoded by SLC27A6 or FABP3 or SLC27A1 or CD36 or SLC27A3 or FABP2 or FABP1 or FABP7 or FABP5 or SLC27A4 or FABP6 or FABP4 or FABP12 or FABP9.
- (9Z,12Z,15Z,18Z)-TTA [cytosol] + ATP [cytosol] + H2O [cytosol] => (9Z,12Z,15Z,18Z)-TTA [extracellular] + ADP [cytosol] + H+ [cytosol] + Pi [cytosol]. MAR00419, encoded by ABCA1. Closed in the default model.
- (9Z,12Z,15Z,18Z,21Z)-TPA [extracellular] => (9Z,12Z,15Z,18Z,21Z)-TPA [cytosol]. MAR00368, encoded by SLC27A6 or FABP3 or SLC27A1 or CD36 or SLC27A3 or FABP2 or FABP1 or FABP7 or FABP5 or SLC27A4 or FABP6 or FABP4 or FABP12 or FABP9.
- (9Z,12Z,15Z,18Z,21Z)-TPA [cytosol] + ATP [cytosol] + H2O [cytosol] => (9Z,12Z,15Z,18Z,21Z)-TPA [extracellular] + ADP [cytosol] + H+ [cytosol] + Pi [cytosol]. MAR00371, encoded by ABCA1. Closed in the default model.
- 10,13,16,19-docosatetraenoic acid [extracellular] => 10,13,16,19-docosatetraenoic acid [cytosol]. MAR00388, encoded by SLC27A6 or FABP3 or SLC27A1 or CD36 or SLC27A3 or FABP2 or FABP1 or FABP7 or FABP5 or SLC27A4 or FABP6 or FABP4 or FABP12 or FABP9. Closed in the default model.
- 10,13,16,19-docosatetraenoic acid [cytosol] + ATP [cytosol] + H2O [cytosol] => 10,13,16,19-docosatetraenoic acid [extracellular] + ADP [cytosol] + H+ [cytosol] + Pi [cytosol]. MAR00391, encoded by ABCA1. Closed in the default model.
- 10,13,16-docosatriynoic acid [extracellular] => 10,13,16-docosatriynoic acid [cytosol]. MAR00436, encoded by SLC27A6 or FABP3 or SLC27A1 or CD36 or SLC27A3 or FABP2 or FABP1 or FABP7 or FABP5 or SLC27A4 or FABP6 or FABP4 or FABP12 or FABP9. Closed in the default model.
- 10,13,16-docosatriynoic acid [cytosol] + ATP [cytosol] + H2O [cytosol] => 10,13,16-docosatriynoic acid [extracellular] + ADP [cytosol] + H+ [cytosol] + Pi [cytosol]. MAR00439, encoded by ABCA1. Closed in the default model.
- 12,15,18,21-tetracosatetraenoic acid [extracellular] => 12,15,18,21-tetracosatetraenoic acid [cytosol]. MAR00392, encoded by SLC27A6 or FABP3 or SLC27A1 or CD36 or SLC27A3 or FABP2 or FABP1 or FABP7 or FABP5 or SLC27A4 or FABP6 or FABP4 or FABP12 or FABP9. Closed in the default model.
- 12,15,18,21-tetracosatetraenoic acid [cytosol] + ATP [cytosol] + H2O [cytosol] => 12,15,18,21-tetracosatetraenoic acid [extracellular] + ADP [cytosol] + H+ [cytosol] + Pi [cytosol]. MAR00395, encoded by ABCA1. Closed in the default model.
- 13,16,19-docosatrienoic acid [extracellular] => 13,16,19-docosatrienoic acid [cytosol]. MAR00384, encoded by SLC27A6 or FABP3 or SLC27A1 or CD36 or SLC27A3 or FABP2 or FABP1 or FABP7 or FABP5 or SLC27A4 or FABP6 or FABP4 or FABP12 or FABP9. Closed in the default model.
- 13,16,19-docosatrienoic acid [cytosol] + ATP [cytosol] + H2O [cytosol] => 13,16,19-docosatrienoic acid [extracellular] + ADP [cytosol] + H+ [cytosol] + Pi [cytosol]. MAR00387, encoded by ABCA1.
- 7-palmitoleic acid [extracellular] => 7-palmitoleic acid [cytosol]. MAR00232, encoded by SLC27A6 or FABP3 or SLC27A1 or CD36 or SLC27A3 or FABP2 or FABP1 or FABP7 or FABP5 or SLC27A4 or FABP6 or FABP4 or FABP12 or FABP9. Closed in the default model.
- 7-palmitoleic acid [cytosol] + ATP [cytosol] + H2O [cytosol] => 7-palmitoleic acid [extracellular] + ADP [cytosol] + H+ [cytosol] + Pi [cytosol]. MAR00235, encoded by ABCA1. Closed in the default model.
- 8,11-eicosadienoic acid [extracellular] => 8,11-eicosadienoic acid [cytosol]. MAR00300, encoded by SLC27A6 or FABP3 or SLC27A1 or CD36 or SLC27A3 or FABP2 or FABP1 or FABP7 or FABP5 or SLC27A4 or FABP6 or FABP4 or FABP12 or FABP9. Closed in the default model.
- 8,11-eicosadienoic acid [cytosol] + ATP [cytosol] + H2O [cytosol] => 8,11-eicosadienoic acid [extracellular] + ADP [cytosol] + H+ [cytosol] + Pi [cytosol]. MAR00303, encoded by ABCA1. Closed in the default model.
- 9-eicosenoic acid [extracellular] => 9-eicosenoic acid [cytosol]. MAR00296, encoded by SLC27A6 or FABP3 or SLC27A1 or CD36 or SLC27A3 or FABP2 or FABP1 or FABP7 or FABP5 or SLC27A4 or FABP6 or FABP4 or FABP12 or FABP9.
- 9-eicosenoic acid [cytosol] + ATP [cytosol] + H2O [cytosol] => 9-eicosenoic acid [extracellular] + ADP [cytosol] + H+ [cytosol] + Pi [cytosol]. MAR00299, encoded by ABCA1. Closed in the default model.
- 9-heptadecylenic acid [extracellular] => 9-heptadecylenic acid [cytosol]. MAR00244, encoded by SLC27A6 or FABP3 or SLC27A1 or CD36 or SLC27A3 or FABP2 or FABP1 or FABP7 or FABP5 or SLC27A4 or FABP6 or FABP4 or FABP12 or FABP9. Closed in the default model.
- 9-heptadecylenic acid [cytosol] + ATP [cytosol] + H2O [cytosol] => 9-heptadecylenic acid [extracellular] + ADP [cytosol] + H+ [cytosol] + Pi [cytosol]. MAR00247, encoded by ABCA1. Closed in the default model.
- adrenic acid [extracellular] => adrenic acid [cytosol]. MAR00412, encoded by SLC27A6 or FABP3 or SLC27A1 or CD36 or SLC27A3 or FABP2 or FABP1 or FABP7 or FABP5 or SLC27A4 or FABP6 or FABP4 or FABP12 or FABP9. Closed in the default model.
- adrenic acid [cytosol] + ATP [cytosol] + H2O [cytosol] => ADP [cytosol] + adrenic acid [extracellular] + H+ [cytosol] + Pi [cytosol]. MAR00415, encoded by ABCA1. Closed in the default model.
- adrenic acid [extracellular] + Na+ [extracellular] => adrenic acid [cytosol] + Na+ [cytosol]. MAR08944 (EC 6.2.1.-), encoded by SLC27A6 or SLC27A1 or SLC27A3 or SLC27A4.
- behenic acid [extracellular] => behenic acid [cytosol]. MAR00312, encoded by SLC27A6 or FABP3 or SLC27A1 or CD36 or SLC27A3 or FABP2 or FABP1 or FABP7 or FABP5 or SLC27A4 or FABP6 or FABP4 or FABP12 or FABP9.
- ATP [cytosol] + behenic acid [cytosol] + H2O [cytosol] => ADP [cytosol] + behenic acid [extracellular] + H+ [cytosol] + Pi [cytosol]. MAR00317, encoded by ABCA1. Closed in the default model.
- cerotic acid [extracellular] => cerotic acid [cytosol]. MAR00340, encoded by SLC27A6 or FABP3 or SLC27A1 or CD36 or SLC27A3 or FABP2 or FABP1 or FABP7 or FABP5 or SLC27A4 or FABP6 or FABP4 or FABP12 or FABP9.
- ATP [cytosol] + cerotic acid [cytosol] + H2O [cytosol] => ADP [cytosol] + cerotic acid [extracellular] + H+ [cytosol] + Pi [cytosol]. MAR00343, encoded by ABCA1. Closed in the default model.
- cis-cetoleic acid [extracellular] => cis-cetoleic acid [cytosol]. MAR00322, encoded by SLC27A6 or FABP3 or SLC27A1 or CD36 or SLC27A3 or FABP2 or FABP1 or FABP7 or FABP5 or SLC27A4 or FABP6 or FABP4 or FABP12 or FABP9. Closed in the default model.
- ATP [cytosol] + cis-cetoleic acid [cytosol] + H2O [cytosol] => ADP [cytosol] + cis-cetoleic acid [extracellular] + H+ [cytosol] + Pi [cytosol]. MAR00325, encoded by ABCA1.
- cis-erucic acid [extracellular] => cis-erucic acid [cytosol]. MAR00318, encoded by SLC27A6 or FABP3 or SLC27A1 or CD36 or SLC27A3 or FABP2 or FABP1 or FABP7 or FABP5 or SLC27A4 or FABP6 or FABP4 or FABP12 or FABP9.
- ATP [cytosol] + cis-erucic acid [cytosol] + H2O [cytosol] => ADP [cytosol] + cis-erucic acid [extracellular] + H+ [cytosol] + Pi [cytosol]. MAR00321, encoded by ABCA1. Closed in the default model.
- cis-gondoic acid [extracellular] => cis-gondoic acid [cytosol]. MAR00292, encoded by SLC27A6 or FABP3 or SLC27A1 or CD36 or SLC27A3 or FABP2 or FABP1 or FABP7 or FABP5 or SLC27A4 or FABP6 or FABP4 or FABP12 or FABP9.
- ATP [cytosol] + cis-gondoic acid [cytosol] + H2O [cytosol] => ADP [cytosol] + cis-gondoic acid [extracellular] + H+ [cytosol] + Pi [cytosol]. MAR00295, encoded by ABCA1. Closed in the default model.
- ATP [cytosol] + cis-gondoic acid [extracellular] + H2O [cytosol] => ADP [cytosol] + cis-gondoic acid [cytosol] + H+ [cytosol] + Pi [cytosol]. Transport of 11-Cis-Eicosenoate, Active, encoded by SLC27A5 or SLC27A6 or SLC27A1 or SLC27A2 or SLC27A3 or SLC27A4. PMID 16868315, 17901542, 16357361, 17495600. Closed in the default model.
- cis-vaccenic acid [extracellular] => cis-vaccenic acid [cytosol]. MAR00258, encoded by SLC27A6 or FABP3 or SLC27A1 or CD36 or SLC27A3 or FABP2 or FABP1 or FABP7 or FABP5 or SLC27A4 or FABP6 or FABP4 or FABP12 or FABP9. Closed in the default model.
- ATP [cytosol] + cis-vaccenic acid [cytosol] + H2O [cytosol] => ADP [cytosol] + cis-vaccenic acid [extracellular] + H+ [cytosol] + Pi [cytosol]. MAR00261, encoded by ABCA1.
- DHA [extracellular] => DHA [cytosol]. MAR00376, encoded by SLC27A6 or FABP3 or SLC27A1 or CD36 or SLC27A3 or FABP2 or FABP1 or FABP7 or FABP5 or SLC27A4 or FABP6 or FABP4 or FABP12 or FABP9. Closed in the default model.
- ATP [cytosol] + DHA [cytosol] + H2O [cytosol] => ADP [cytosol] + DHA [extracellular] + H+ [cytosol] + Pi [cytosol]. MAR00379, encoded by ABCA1.
- DHA [extracellular] + Na+ [extracellular] => DHA [cytosol] + Na+ [cytosol]. MAR08945 (EC 6.2.1.-), encoded by SLC27A6 or SLC27A1 or SLC27A3 or SLC27A4. Closed in the default model.
- DPA [extracellular] => DPA [cytosol]. MAR00364, encoded by SLC27A6 or FABP3 or SLC27A1 or CD36 or SLC27A3 or FABP2 or FABP1 or FABP7 or FABP5 or SLC27A4 or FABP6 or FABP4 or FABP12 or FABP9.
- ATP [cytosol] + DPA [cytosol] + H2O [cytosol] => ADP [cytosol] + DPA [extracellular] + H+ [cytosol] + Pi [cytosol]. MAR00367, encoded by ABCA1. Closed in the default model.
- eicosanoate [extracellular] => eicosanoate [cytosol]. MAR00282, encoded by SLC27A6 or FABP3 or SLC27A1 or CD36 or SLC27A3 or FABP2 or FABP1 or FABP7 or FABP5 or SLC27A4 or FABP6 or FABP4 or FABP12 or FABP9. Closed in the default model.
- ATP [cytosol] + eicosanoate [cytosol] + H2O [cytosol] => ADP [cytosol] + eicosanoate [extracellular] + H+ [cytosol] + Pi [cytosol]. MAR00287, encoded by ABCA1. Closed in the default model.
- eicosanoate [extracellular] + Na+ [extracellular] => eicosanoate [cytosol] + Na+ [cytosol]. MAR08942 (EC 6.2.1.-), encoded by SLC27A6 or SLC27A1 or SLC27A3 or SLC27A4. Closed in the default model.
- ATP [cytosol] + CoA [cytosol] + eicosanoate [extracellular] => AMP [cytosol] + eicosanoyl-CoA [cytosol] + PPi [cytosol]. Uptake of Arachidate, no gene assigned. PMID 10518211, 20086080, 12856180, 26635907.
- eicosanoyl-CoA [cytosol] <=> eicosanoyl-CoA [peroxisome]. Fatty Acid Intracellular Transport, no gene assigned.
- elaidate [extracellular] => elaidate [cytosol]. MAR00266, encoded by SLC27A6 or FABP3 or SLC27A1 or CD36 or SLC27A3 or FABP2 or FABP1 or FABP7 or FABP5 or SLC27A4 or FABP6 or FABP4 or FABP12 or FABP9. PMID 12856180, 12883891, 11023036, 1554704, 18021224, 4553030, 793184, 8725559, 8781017, 12739169. Closed in the default model.
- ATP [cytosol] + elaidate [cytosol] + H2O [cytosol] => ADP [cytosol] + elaidate [extracellular] + H+ [cytosol] + Pi [cytosol]. MAR00269, encoded by ABCA1. PMID 16858612.
- EPA [extracellular] => EPA [cytosol]. MAR00360, encoded by SLC27A6 or FABP3 or SLC27A1 or CD36 or SLC27A3 or FABP2 or FABP1 or FABP7 or FABP5 or SLC27A4 or FABP6 or FABP4 or FABP12 or FABP9.
- ATP [cytosol] + EPA [cytosol] + H2O [cytosol] => ADP [cytosol] + EPA [extracellular] + H+ [cytosol] + Pi [cytosol]. MAR00363, encoded by ABCA1. Closed in the default model.
- EPA [cytosol] <=> EPA [peroxisome]. MAR02575, no gene assigned.
- EPA [cytosol] <=> EPA [nucleus]. MAR02564, no gene assigned.
- EPA + H+ + NADPH + O2 => (18R)-HEPE + H2O + NADP+ in the cytosol. MAR02585 (EC 1.14.99.1), encoded by PTGS2 or PTGS1.
- (18R)-HEPE [cytosol] + ATP [cytosol] + H2O [cytosol] => ADP [cytosol] + H+ [cytosol] + Pi [cytosol] + (18R)-HEPE [extracellular]. Transport (ATP-Dependent) into Extracellular Space (EC 3.6.3.44), encoded by ABCC1 or ABCC4. PMID 18353444, 23945567.